# Galactose metabolism - Escherichia coli SMS-3-5 (environmental)
KEGG pathway ecm00052
Organism: Escherichia coli SMS-3-5 (environmental) (Prokaryotes > Bacteria > Enterobacteria > Escherichia)
Projected from a reference pathway through KEGG orthologs, so not all of it need apply to this organism.
Class: Metabolism > Carbohydrate metabolism

Galactose degradation, Leloir pathway, galactose => alpha-D-glucose-1P (module M00632, complete in this genome)
1. D-Galactose <=> alpha-D-Galactose (R10619, EC 5.1.3.3). Catalysed by aldose 1-epimerase: galM (EcSMS35_0779), EcSMS35_4264.
2. alpha-D-Galactose => alpha-D-Galactose 1-phosphate. ATP + alpha-D-Galactose <=> ADP + alpha-D-Galactose 1-phosphate (R01092, EC 2.7.1.6). Catalysed by galactokinase: galK (EcSMS35_0780).
3. alpha-D-Galactose 1-phosphate + UDP-glucose <=> UDP-alpha-D-galactose + D-Glucose 1-phosphate. UDP-glucose + alpha-D-Galactose 1-phosphate <=> D-Glucose 1-phosphate + UDP-alpha-D-galactose (R00955, EC 2.7.7.12). Catalysed by UDPglucose--hexose-1-phosphate uridylyltransferase: galT (EcSMS35_0781).
4. UDP-alpha-D-galactose <=> UDP-glucose. UDP-glucose <=> UDP-alpha-D-galactose (R00291, EC 5.1.3.2). Catalysed by UDP-glucose 4-epimerase: galE (EcSMS35_0782).

Galactonate degradation, De Ley-Doudoroff pathway, galactonate => glycerate-3P (module M00552, complete in this genome)
1. D-Galactonate => 2-Dehydro-3-deoxy-D-galactonate. D-Galactonate <=> 2-Dehydro-3-deoxy-D-galactonate + H2O (R03033, EC 4.2.1.6). Catalysed by galactonate dehydratase: EcSMS35_4057, EcSMS35_1095, EcSMS35_2380.
2. 2-Dehydro-3-deoxy-D-galactonate => 2-Dehydro-3-deoxy-6-phospho-D-galactonate. ATP + 2-Dehydro-3-deoxy-D-galactonate <=> ADP + 2-Dehydro-3-deoxy-6-phospho-D-galactonate (R03387, EC 2.7.1.58). Catalysed by 2-dehydro-3-deoxygalactonokinase: EcSMS35_4213, dgoK_1 (EcSMS35_4059), dgoK_2 (EcSMS35_1097).
3. 2-Dehydro-3-deoxy-6-phospho-D-galactonate => D-Glyceraldehyde 3-phosphate. 2-Dehydro-3-deoxy-6-phospho-D-galactonate <=> Pyruvate + D-Glyceraldehyde 3-phosphate (R01064, EC 4.1.2.21). Catalysed by 2-dehydro-3-deoxyphosphogalactonate aldolase: EcSMS35_4212, EcSMS35_4058, EcSMS35_1096.
4. D-Glyceraldehyde 3-phosphate => 3-Phospho-D-glyceroyl phosphate. D-Glyceraldehyde 3-phosphate + Orthophosphate + NAD+ <=> 3-Phospho-D-glyceroyl phosphate + NADH + H+ (R01061, EC 1.2.1.12). Catalysed by glyceraldehyde 3-phosphate dehydrogenase (phosphorylating): gapA (EcSMS35_1412), gapC (EcSMS35_1756).
5. 3-Phospho-D-glyceroyl phosphate => 3-Phospho-D-glycerate. ATP + 3-Phospho-D-glycerate <=> ADP + 3-Phospho-D-glyceroyl phosphate (R01512, EC 2.7.2.3). Catalysed by phosphoglycerate kinase: pgk (EcSMS35_3063).

Further reactions
* UDP-alpha-D-galactose <=> UDP-alpha-D-galactofuranose (R00505, EC 5.4.99.9). Catalysed by UDP-galactopyranose mutase: glf (EcSMS35_2265).
* D-Tagatose 6-phosphate <=> D-Tagatose 1,6-bisphosphate. D-Tagatose 6-phosphate + ATP <=> D-Tagatose 1,6-bisphosphate + ADP (R03236, EC 2.7.1.11). Catalysed by 6-phosphofructokinase 1: pfkA (EcSMS35_4356); 6-phosphofructokinase 2: pfkB (EcSMS35_1468).
* D-Tagatose 1,6-bisphosphate <=> Glycerone phosphate + D-Glyceraldehyde 3-phosphate (R01069, EC 4.1.2.40). Catalysed by tagatose 1,6-diphosphate aldolase GatY/KbaY: EcSMS35_0968, agaY (EcSMS35_3436), EcSMS35_3772; D-tagatose-1,6-bisphosphate aldolase subunit GatZ/KbaZ: EcSMS35_3429, EcSMS35_0969.
* D-Tagatose 6-phosphate <=> D-Tagatose 1,6-bisphosphate. CTP + D-Tagatose 6-phosphate <=> CDP + D-Tagatose 1,6-bisphosphate (R03237, EC 2.7.1.11). Catalysed by 6-phosphofructokinase 1: pfkA; 6-phosphofructokinase 2: pfkB.
* D-Tagatose 6-phosphate <=> D-Tagatose 1,6-bisphosphate. UTP + D-Tagatose 6-phosphate <=> UDP + D-Tagatose 1,6-bisphosphate (R03238, EC 2.7.1.11). Catalysed by 6-phosphofructokinase 1: pfkA; 6-phosphofructokinase 2: pfkB.
* D-Tagatose 6-phosphate <=> D-Tagatose 1,6-bisphosphate. ITP + D-Tagatose 6-phosphate <=> IDP + D-Tagatose 1,6-bisphosphate (R03239, EC 2.7.1.11). Catalysed by 6-phosphofructokinase 1: pfkA; 6-phosphofructokinase 2: pfkB.
* Galactitol => Galactitol 1-phosphate. Galactitol + Protein N(pi)-phospho-L-histidine <=> Galactitol 1-phosphate + Protein histidine (R05570, EC 2.7.1.200). Catalysed by galactitol PTS system EIIA component: gatA (EcSMS35_0970), EcSMS35_3767; galactitol PTS system EIIB component: EcSMS35_3768, gatB (EcSMS35_0971); galactitol PTS system EIIC component: EcSMS35_3769, gatC (EcSMS35_0972).
* Galactitol 1-phosphate => D-Tagatose 6-phosphate. Galactitol 1-phosphate + NAD+ <=> D-Tagatose 6-phosphate + NADH + H+ (R05571, EC 1.1.1.251). Catalysed by galactitol-1-phosphate 5-dehydrogenase: gatD (EcSMS35_0973).
* Lactose => alpha-D-Glucose + D-Galactose. Lactose + H2O <=> alpha-D-Glucose + D-Galactose (R01678, EC 3.2.1.23). Catalysed by beta-galactosidase: lacZ (EcSMS35_0375); evolved beta-galactosidase subunit alpha: ebgA (EcSMS35_3370); evolved beta-galactosidase subunit beta: ebgC (EcSMS35_3371).
* alpha-D-Glucose <=> alpha-D-Glucose 6-phosphate. ATP + alpha-D-Glucose <=> ADP + alpha-D-Glucose 6-phosphate (R01786, EC 2.7.1.2). Catalysed by glucokinase: glk (EcSMS35_2540).
* Galactan => D-Galactose. Galactan + H2O <=> D-Galactose + Galactan (R01105, EC 3.2.1.23). Catalysed by beta-galactosidase: lacZ.
* alpha-D-Galactosyl-(1->3)-1D-myo-inositol <=> D-Galactose + myo-Inositol. alpha-D-Galactosyl-(1->3)-1D-myo-inositol + H2O <=> myo-Inositol + D-Galactose (R01194, EC 3.2.1.22). Catalysed by alpha-galactosidase: melA (EcSMS35_4585); alpha-galactosidase: rafA (EcSMS35_3114).
* Raffinose => Sucrose. Raffinose + H2O <=> D-Galactose + Sucrose (R01103, EC 3.2.1.22). Catalysed by alpha-galactosidase: melA; alpha-galactosidase: rafA.
* Sucrose => D-Glucose + D-Fructose. Sucrose + H2O <=> D-Fructose + D-Glucose (R00801, EC 3.2.1.20, 3.2.1.26). Catalysed by alpha-glucosidase: malZ (EcSMS35_0434); beta-fructofuranosidase: scrB (EcSMS35_2908), rafD (EcSMS35_3116).
* Raffinose => Melibiose. Raffinose + H2O <=> Melibiose + D-Fructose (R02410, EC 3.2.1.26). Catalysed by beta-fructofuranosidase: scrB, rafD.
* Melibiose => D-Galactose + D-Glucose. Melibiose + H2O <=> D-Galactose + D-Glucose (R01101, EC 3.2.1.22). Catalysed by alpha-galactosidase: melA; alpha-galactosidase: rafA.
* Stachyose => D-Galactose + Raffinose. Stachyose + H2O <=> Raffinose + D-Galactose (R03634, EC 3.2.1.22). Catalysed by alpha-galactosidase: melA; alpha-galactosidase: rafA.
* Stachyose => D-Gal alpha 1->6D-Gal alpha 1->6D-Glucose. Stachyose + H2O <=> D-Gal alpha 1->6D-Gal alpha 1->6D-Glucose + D-Fructose (R03635, EC 3.2.1.26). Catalysed by beta-fructofuranosidase: scrB, rafD.
* D-Gal alpha 1->6D-Gal alpha 1->6D-Glucose => Melibiose + D-Galactose. D-Gal alpha 1->6D-Gal alpha 1->6D-Glucose + H2O <=> D-Galactose + Melibiose (R05549, EC 3.2.1.22). Catalysed by alpha-galactosidase: melA; alpha-galactosidase: rafA.
* D-Glucose 1-phosphate <=> UDP-glucose. UTP + D-Glucose 1-phosphate <=> Diphosphate + UDP-glucose (R00289, EC 2.7.7.9). Catalysed by UTP--glucose-1-phosphate uridylyltransferase: galU (EcSMS35_1905), galF (EcSMS35_1021).
* D-Glucose 1-phosphate <=> alpha-D-Glucose 6-phosphate (R00959, EC 5.4.2.2). Catalysed by phosphoglucomutase: pgm (EcSMS35_0710).
* 3-beta-D-Galactosyl-sn-glycerol <=> Glycerol + D-Galactose. 3-beta-D-Galactosyl-sn-glycerol + H2O <=> D-Galactose + Glycerol (R01104, EC 3.2.1.22). Catalysed by alpha-galactosidase: melA; alpha-galactosidase: rafA.
* Epimelibiose <=> D-Mannose + D-Galactose. Epimelibiose + H2O <=> D-Mannose + D-Galactose (R01329, EC 3.2.1.22). Catalysed by alpha-galactosidase: melA; alpha-galactosidase: rafA.
* Melibiitol <=> D-Sorbitol + D-Galactose. Melibiitol + H2O <=> D-Sorbitol + D-Galactose (R02926, EC 3.2.1.22). Catalysed by alpha-galactosidase: melA; alpha-galactosidase: rafA.
* N-Acetyl-D-galactosamine => N-Acetyl-D-galactosamine 6-phosphate. N-Acetyl-D-galactosamine + Protein N(pi)-phospho-L-histidine <=> N-Acetyl-D-galactosamine 6-phosphate + Protein histidine (R08366, EC 2.7.1.-). Catalysed by N-acetylgalactosamine PTS system EIIA component: agaF (EcSMS35_3433); N-acetylgalactosamine PTS system EIIB component: agaV (EcSMS35_3430); N-acetylgalactosamine PTS system EIIC component: agaW (EcSMS35_3431); N-acetylgalactosamine PTS system EIID component: agaE (EcSMS35_3432).
* N-Acetyl-D-galactosamine 6-phosphate => D-Galactosamine 6-phosphate. N-Acetyl-D-galactosamine 6-phosphate + H2O <=> D-Galactosamine 6-phosphate + Acetate (R05168, EC 3.5.1.-). Catalysed by N-acetylgalactosamine-6-phosphate deacetylase: nagA1 (EcSMS35_3434).
* D-Galactosamine 6-phosphate => D-Tagatose 6-phosphate. D-Galactosamine 6-phosphate + H2O <=> D-Tagatose 6-phosphate + Ammonia (R08365, EC 3.5.99.-). Catalysed by D-galactosamine 6-phosphate deaminase/isomerase: EcSMS35_3435.
* D-Galactosamine => D-Galactosamine 6-phosphate. D-Galactosamine + Protein N(pi)-phospho-L-histidine <=> D-Galactosamine 6-phosphate + Protein histidine (R08367, EC 2.7.1.-). Catalysed by N-acetylgalactosamine PTS system EIIA component: agaF; galactosamine PTS system EIIB component: agaB (EcSMS35_3437); galactosamine PTS system EIIC component: agaC (EcSMS35_3438); galactosamine PTS system EIID component: agaD (EcSMS35_3439).

Modules complete in this genome
* Galactonate degradation, De Ley-Doudoroff pathway, galactonate => glycerate-3P (M00552)
* Galactose degradation, Leloir pathway, galactose => alpha-D-glucose-1P (M00632)
* UDP-Gal biosynthesis, Gal => UDP-Gal (M00554)
* UDP-Galf biosynthesis, UDP-Glc => UDP-Galf (M01004)
